Arginine and proline metabolism in Ligilactobacillus salivarius
Subsystem of Lactobacillus salivarius strain KLA006 (Tjmoutinho/Lactobacillus), a genome-scale metabolic model of Ligilactobacillus salivarius. It holds 15 reactions and 17 genes.
The model file names no subsystems; reactions are grouped by the subsystem or pathway that their identifiers have in BiGG, VMH, KEGG or MetaCyc, so a group may be only a fragment of its pathway.

- ATP + L-Glutamate ⇌ ADP + L-Glutamyl 5-phosphate in the cytosol. ATP:L-glutamate 5-phosphotransferase (EC 2.7.2.11), encoded by 1624__SBML_DOTWSBML_DOT__peg_._1530.
- NADPH + H+ + L-Glutamyl 5-phosphate → NADP + Phosphate + L-Glutamate5-semialdehyde in the cytosol. L-glutamate-5-semialdehyde:NADP+ 5-oxidoreductase (phosphorylating) (EC 1.2.1.41), encoded by 1624__SBML_DOTWSBML_DOT__peg_._1531.
- L-Glutamate5-semialdehyde → H2O + H+ + 1-Pyrroline-5-carboxylate in the cytosol. L-glutamate 5-semialdehyde dehydratase (spontaneous), no gene assigned.
- NADP + L-Proline ⇌ NADPH + 2 H+ + 1-Pyrroline-5-carboxylate in the cytosol. L-Proline:NADP+ 5-oxidoreductase (EC 1.5.1.2), encoded by 1624__SBML_DOTWSBML_DOT__peg_._1816.
- NAD + L-Proline ⇌ NADH + 2 H+ + 1-Pyrroline-5-carboxylate in the cytosol. L-Proline:NAD+ 5-oxidoreductase (EC 1.5.1.2), encoded by 1624__SBML_DOTWSBML_DOT__peg_._1816.
- H2O + NADP + gamma-glutamyl-gamma-butyraldehyde → NADPH + 2 H+ + gamma-Glutamyl-GABA in the cytosol. gamma-glutamyl-gamma aminobutyric acid dehydrogenase (EC 1.2.1.-), encoded by 1624__SBML_DOTWSBML_DOT__peg_._197.
- H2O + 4-Guanidinobutanamide → NH3 + 4-Guanidinobutanoate in the cytosol. 4-Guanidinobutanamide amidohydrolase (EC 3.5.1.4), encoded by 1624__SBML_DOTWSBML_DOT__peg_._2087.
- L-Arginine + GABA ⇌ Ornithine + 4-Guanidinobutanoate in the cytosol. L-Arginine:4-aminobutanoate amidinotransferase (EC 2.1.4.1), encoded by 1624__SBML_DOTWSBML_DOT__peg_._1562 or 1624__SBML_DOTWSBML_DOT__peg_._1563 or 1624__SBML_DOTWSBML_DOT__peg_._1596.
- Ornithine + H+ → CO2 + Putrescine in the cytosol. L-ornithine carboxy-lyase (putrescine-forming) (EC 4.1.1.17), encoded by 1624__SBML_DOTWSBML_DOT__peg_._1158 or 1624__SBML_DOTWSBML_DOT__peg_._1301.
- Ornithine ⇌ NH3 + L-Proline in the cytosol. L-ornithine ammonia-lyase (cyclizing; L-proline-forming) (EC 4.3.1.12), encoded by 1624__SBML_DOTWSBML_DOT__peg_._2047 or 1624__SBML_DOTWSBML_DOT__peg_._2048.
- L-Proline ⇌ D-Proline in the cytosol. proline racemase (EC 5.1.1.4), encoded by 1624__SBML_DOTWSBML_DOT__peg_._2283.
- 5-Aminopentanoate + Lipoate ⇌ D-Proline + Dihydrolipoate in the cytosol. 5-Aminopentanoate:lipoate oxidoreductase (cyclizing) (EC 1.21.4.1, 1.4.1.12), encoded by 1624__SBML_DOTWSBML_DOT__peg_._2286 or (1624__SBML_DOTWSBML_DOT__peg_._2284 or 1624__SBML_DOTWSBML_DOT__peg_._2288) or (1624__SBML_DOTWSBML_DOT__peg_._2284 or 1624__SBML_DOTWSBML_DOT__peg_._2288).
- Carbamoylphosphate + N-Acetylornithine → Phosphate + H+ + N-Acetyl-L-citrulline in the cytosol. carbamoyl-phosphate:N2-acetyl-L-ornithine carbamoyltransferase (EC 2.1.3.9), encoded by 1624__SBML_DOTWSBML_DOT__peg_._1564.
- H2O + NAD + 4-Aminobutanal → NADH + 2 H+ + GABA in the cytosol. 4-aminobutanal:NAD+ 1-oxidoreductase (EC 1.2.1.-, 1.2.1.19, 1.2.1.3), encoded by 1624__SBML_DOTWSBML_DOT__peg_._197.
- H2O + NAD + gamma-glutamyl-gamma-butyraldehyde → NADH + 2 H+ + gamma-Glutamyl-GABA in the cytosol. rxn05126 (EC 1.2.1.-), encoded by 1624__SBML_DOTWSBML_DOT__peg_._197.